Pyrimidine metabolism in an organism or community that the file does not name
Subsystem of aferrooxidans (SophiaSantos/DesignOptimizationMicrobialCommunities), a genome-scale metabolic model of an organism or community that the file does not name. It holds 23 reactions.
The model file names no subsystems; reactions are grouped by the subsystem or pathway that their identifiers have in BiGG, VMH, KEGG or MetaCyc, so a group may be only a fragment of its pathway.

1. (S)-Dihydroorotate + NAD+ => Orotate + H+ + NADH (R01869__cytop)
   NAD+ + (S)-Dihydroorotate => Orotate + NADH + H+  (cytoplasmic)

2. Orotidine 5'-phosphate + Diphosphate <=> Orotate + 5-Phospho-alpha-D-ribose 1-diphosphate (R01870__cytop)
   Diphosphate + Orotidine 5'-phosphate <=> Orotate + 5-Phospho-alpha-D-ribose 1-diphosphate  (cytoplasmic)

3. ATP + UDP => ADP + UTP (R00156__cytop)
   UDP + ATP => ADP + UTP  (cytoplasmic)

4. ATP + UTP + L-Glutamine + H2O => ADP + Orthophosphate + CTP + L-Glutamate (R00573__cytop)
   L-Glutamine + UTP + ATP + H2O => CTP + ADP + Orthophosphate + L-Glutamate  (cytoplasmic)

5. ATP + UTP + Ammonia => ADP + Orthophosphate + CTP (R00571__cytop)
   UTP + Ammonia + ATP => CTP + ADP + Orthophosphate  (cytoplasmic)

6. 2 ATP + L-Glutamine + HCO3- + H2O => 2 ADP + Orthophosphate + L-Glutamate + Carbamoyl phosphate (R00575__cytop)
   L-Glutamine + 2 ATP + H2O + HCO3- + H+ => 2 ADP + Orthophosphate + L-Glutamate + Carbamoyl phosphate  (cytoplasmic)

7. Carbamoyl phosphate + L-Aspartate <=> Orthophosphate + N-Carbamoyl-L-aspartate (R01397__cytop)
   L-Aspartate + Carbamoyl phosphate <=> N-Carbamoyl-L-aspartate + Orthophosphate  (cytoplasmic)

8. (S)-Dihydroorotate + H2O <=> N-Carbamoyl-L-aspartate (R01993__cytop)
   H2O + (S)-Dihydroorotate <=> N-Carbamoyl-L-aspartate  (cytoplasmic)

9. Orotidine 5'-phosphate => UMP + CO2 (R00965__cytop)
   Orotidine 5'-phosphate => CO2 + UMP  (cytoplasmic)

10. ATP + UMP => ADP + UDP (R00158__cytop)
   ATP + UMP => UDP + ADP  (cytoplasmic)

11. ATP + CMP <=> ADP + CDP (R00512__cytop)
   ATP + CMP <=> ADP + CDP  (cytoplasmic)

12. ATP + CDP => ADP + CTP (R00570__cytop)
   ATP + CDP => CTP + ADP  (cytoplasmic)

13. Thioredoxin + CDP => dCDP + Thioredoxin disulfide + H2O (R02024__cytop)
   Thioredoxin + CDP => Thioredoxin disulfide + H2O + dCDP  (cytoplasmic)

14. ATP + dCDP => ADP + dCTP (R02326__cytop)
   ATP + dCDP => dCTP + ADP  (cytoplasmic)

15. dCTP + 2 H2O => dUMP + Diphosphate + Ammonia (R07307__cytop)
   dCTP + 2 H2O => dUMP + Diphosphate + Ammonia  (cytoplasmic)

16. 5,10-Methylenetetrahydrofolate + dUMP + NADPH + H+ => Tetrahydrofolate + dTMP + NADP+ (R06613__cytop)
   5,10-Methylenetetrahydrofolate + dUMP + NADPH + H+ => dTMP + Tetrahydrofolate + NADP+  (cytoplasmic)

17. ATP + dTMP => ADP + dTDP (R02094__cytop)
   dTMP + ATP => ADP + dTDP  (cytoplasmic)

18. ATP + dTDP => ADP + dTTP (R02093__cytop)
   ATP + dTDP => dTTP + ADP  (cytoplasmic)

19. ATP + dUMP => ADP + dUDP (R02098__cytop)
   dUMP + ATP => dUDP + ADP  (cytoplasmic)

20. ATP + dUDP => ADP + dUTP (R02331__cytop)
   dUDP + ATP => dUTP + ADP  (cytoplasmic)

21. dUTP + H2O => dUMP + Diphosphate (R02100__cytop)
   dUTP + H2O => dUMP + Diphosphate  (cytoplasmic)

22. Thioredoxin disulfide + NADPH + H+ => Thioredoxin + NADP+ (R02016__cytop)
   NADPH + Thioredoxin disulfide + H+ => NADP+ + Thioredoxin  (cytoplasmic)

23. Thioredoxin + UDP => dUDP + Thioredoxin disulfide + H2O (R02018__cytop)
   UDP + Thioredoxin => dUDP + Thioredoxin disulfide + H2O  (cytoplasmic)